A KEGG organism pathway
Organism: Xanthomonas cucurbitae (Prokaryotes > Bacteria > other Gammaproteobacteria > Xanthomonas)
Projected from a reference pathway through KEGG orthologs, so not all of it need apply to this organism.
Only part of this genome's gene assignments is listed here. (part 1 of 2)

Reaction sequence 1:
(1) GTP => 2,5-Diamino-6-(5-phospho-D-ribosylamino)pyrimidin-4(3H)-one. GTP + 4 H2O <=> Formate + 2,5-Diamino-6-(5-phospho-D-ribosylamino)pyrimidin-4(3H)-one + 2 Orthophosphate (R00425, EC 3.5.4.25). Catalysed by GTP cyclohydrolase II: ribA (EBN15_17840); 3,4-dihydroxy 2-butanone 4-phosphate synthase / GTP cyclohydrolase II: ribB (EBN15_02830).
(2) 2,5-Diamino-6-(5-phospho-D-ribosylamino)pyrimidin-4(3H)-one => 5-Amino-6-(5'-phosphoribosylamino)uracil. 2,5-Diamino-6-(5-phospho-D-ribosylamino)pyrimidin-4(3H)-one + H2O <=> 5-Amino-6-(5'-phosphoribosylamino)uracil + Ammonia (R03459, EC 3.5.4.26). Catalysed by diaminohydroxyphosphoribosylaminopyrimidine deaminase / 5-amino-6-(5-phosphoribosylamino)uracil reductase: ribD (EBN15_02815).
(3) 5-Amino-6-(5'-phosphoribosylamino)uracil => 5-Amino-6-(5'-phospho-D-ribitylamino)uracil. 5-Amino-6-(5'-phospho-D-ribitylamino)uracil + NADP+ <=> 5-Amino-6-(5'-phosphoribosylamino)uracil + NADPH + H+ (R03458, EC 1.1.1.193). Catalysed by diaminohydroxyphosphoribosylaminopyrimidine deaminase / 5-amino-6-(5-phosphoribosylamino)uracil reductase: ribD.
(4) 5-Amino-6-(5'-phospho-D-ribitylamino)uracil => 5-Amino-6-(1-D-ribitylamino)uracil. 5-Amino-6-(5'-phospho-D-ribitylamino)uracil + H2O <=> 5-Amino-6-(1-D-ribitylamino)uracil + Orthophosphate (R07280, EC 3.1.3.104). Catalysed by FMN hydrolase / 5-amino-6-(5-phospho-D-ribitylamino)uracil phosphatase: EBN15_18545.
(5) New starting compound: D-Ribulose 5-phosphate => L-3,4-Dihydroxybutan-2-one 4-phosphate. D-Ribulose 5-phosphate <=> L-3,4-Dihydroxybutan-2-one 4-phosphate + Formate (R07281, EC 4.1.99.12). Catalysed by 3,4-dihydroxy 2-butanone 4-phosphate synthase / GTP cyclohydrolase II: ribB.
(6) 5-Amino-6-(1-D-ribitylamino)uracil + L-3,4-Dihydroxybutan-2-one 4-phosphate => 6,7-Dimethyl-8-(D-ribityl)lumazine. 5-Amino-6-(1-D-ribitylamino)uracil + L-3,4-Dihydroxybutan-2-one 4-phosphate <=> 6,7-Dimethyl-8-(D-ribityl)lumazine + 2 H2O + Orthophosphate (R04457, EC 2.5.1.78). Catalysed by 6,7-dimethyl-8-ribityllumazine synthase: EBN15_02835.
(7) 6,7-Dimethyl-8-(D-ribityl)lumazine => Riboflavin. 2 6,7-Dimethyl-8-(D-ribityl)lumazine <=> Riboflavin + 5-Amino-6-(1-D-ribitylamino)uracil (R00066, EC 2.5.1.9). Catalysed by riboflavin synthase: EBN15_02825.
(8) Riboflavin => FMN. ATP + Riboflavin <=> ADP + FMN (R00549, EC 2.7.1.26). Catalysed by riboflavin kinase / FMN adenylyltransferase: EBN15_05060.
(9) FMN => FAD. ATP + FMN <=> Diphosphate + FAD (R00161, EC 2.7.7.2). Catalysed by riboflavin kinase / FMN adenylyltransferase: EBN15_05060.

Reaction sequence 2 (genes listed for only part of it):
(1) L-Glutamate => L-Glutamyl-tRNA(Glu). tRNA(Glu) + L-Glutamate + ATP <=> L-Glutamyl-tRNA(Glu) + Diphosphate + AMP (R05578, EC 6.1.1.17). Catalysed by glutamyl-tRNA synthetase: EBN15_12165.
(2) L-Glutamyl-tRNA(Glu) => (S)-4-Amino-5-oxopentanoate. L-Glutamyl-tRNA(Glu) + NADPH + H+ <=> (S)-4-Amino-5-oxopentanoate + tRNA(Glu) + NADP+ (R04109, EC 1.2.1.70). Catalysed by glutamyl-tRNA reductase: EBN15_03645.
(3) (S)-4-Amino-5-oxopentanoate => 5-Aminolevulinate. 5-Aminolevulinate <=> (S)-4-Amino-5-oxopentanoate (R02272, EC 5.4.3.8). Catalysed by glutamate-1-semialdehyde 2,1-aminomutase: hemL (EBN15_15270).
(4) 5-Aminolevulinate => Porphobilinogen. 2 5-Aminolevulinate <=> Porphobilinogen + 2 H2O (R00036, EC 4.2.1.24). Catalysed by porphobilinogen synthase: hemB (EBN15_18800).
(5) Porphobilinogen => Hydroxymethylbilane. 4 Porphobilinogen + H2O <=> Hydroxymethylbilane + 4 Ammonia (R00084, EC 2.5.1.61). Catalysed by hydroxymethylbilane synthase: EBN15_16285.
(6) Hydroxymethylbilane => Uroporphyrinogen III. Hydroxymethylbilane <=> Uroporphyrinogen III + H2O (R03165, EC 4.2.1.75). Catalysed by uroporphyrinogen-III synthase: EBN15_19170.
(7) Uroporphyrinogen III => Coproporphyrinogen III. Uroporphyrinogen III <=> Coproporphyrinogen III + 4 CO2 (R03197, EC 4.1.1.37). Catalysed by uroporphyrinogen decarboxylase: EBN15_13095.
(8) Coproporphyrinogen III => Protoporphyrinogen IX. Coproporphyrinogen III + Oxygen <=> Protoporphyrinogen IX + 2 CO2 + 2 H2O (R03220, EC 1.3.3.3). Catalysed by coproporphyrinogen III oxidase: EBN15_01205.
(9) Protoporphyrinogen IX => Protoporphyrin. Reaction R03222 or R09489 or R12605.
(10) Protoporphyrin => Heme. Protoporphyrin + Fe2+ <=> Heme + 2 H+ (R00310, EC 4.98.1.1). Catalysed by protoporphyrin/coproporphyrin ferrochelatase: EBN15_19565.

Reaction sequence 3:
(1) L-Glutamyl-tRNA(Glu) => (S)-4-Amino-5-oxopentanoate. Reaction R04109 (EBN15_03645), as in step 2 of reaction sequence 2.
(2) (S)-4-Amino-5-oxopentanoate => 5-Aminolevulinate. Reaction R02272 (hemL), as in step 3 of reaction sequence 2.
(3) 5-Aminolevulinate => Porphobilinogen. Reaction R00036 (hemB), as in step 4 of reaction sequence 2.
(4) Porphobilinogen => Hydroxymethylbilane. Reaction R00084 (EBN15_16285), as in step 5 of reaction sequence 2.
(5) Hydroxymethylbilane => Uroporphyrinogen III. Reaction R03165 (EBN15_19170), as in step 6 of reaction sequence 2.
(6) Uroporphyrinogen III => Precorrin 2. 2 S-Adenosyl-L-methionine + Uroporphyrinogen III <=> 2 S-Adenosyl-L-homocysteine + Precorrin 2 (R03194, EC 2.1.1.107). Catalysed by uroporphyrin-III C-methyltransferase / precorrin-2 dehydrogenase / sirohydrochlorin ferrochelatase: cobA (EBN15_14765); uroporphyrin-III C-methyltransferase: EBN15_19175.
(7) Precorrin 2 => Sirohydrochlorin. Precorrin 2 + NAD+ <=> Sirohydrochlorin + NADH + H+ (R03947, EC 1.3.1.76). Catalysed by uroporphyrin-III C-methyltransferase / precorrin-2 dehydrogenase / sirohydrochlorin ferrochelatase: cobA; precorrin-2 dehydrogenase: EBN15_11390.
(8) Sirohydrochlorin => Siroheme. Siroheme + 2 H+ <=> Fe2+ + Sirohydrochlorin (R02864, EC 4.99.1.4). Catalysed by uroporphyrin-III C-methyltransferase / precorrin-2 dehydrogenase / sirohydrochlorin ferrochelatase: cobA.

Reaction sequence 4 (genes listed for only part of it):
(1) GTP => Formamidopyrimidine nucleoside triphosphate. GTP + H2O <=> Formamidopyrimidine nucleoside triphosphate (R00428, EC 3.5.4.16). Catalysed by GTP cyclohydrolase IA: folE (EBN15_00265); GTP cyclohydrolase IB: EBN15_10095.
(2) Formamidopyrimidine nucleoside triphosphate => 2,5-Diaminopyrimidine nucleoside triphosphate. Formamidopyrimidine nucleoside triphosphate + H2O <=> 2,5-Diaminopyrimidine nucleoside triphosphate + Formate (R05046, EC 3.5.4.16). Catalysed by GTP cyclohydrolase IA: folE; GTP cyclohydrolase IB: EBN15_10095.
(3) 2,5-Diaminopyrimidine nucleoside triphosphate <=> 2,5-Diamino-6-(5'-triphosphoryl-3',4'-trihydroxy-2'-oxopentyl)-amino-4-oxopyrimidine (R05048, EC 3.5.4.16). Catalysed by GTP cyclohydrolase IA: folE; GTP cyclohydrolase IB: EBN15_10095.
(4) 2,5-Diamino-6-(5'-triphosphoryl-3',4'-trihydroxy-2'-oxopentyl)-amino-4-oxopyrimidine => 7,8-Dihydroneopterin 3'-triphosphate. 7,8-Dihydroneopterin 3'-triphosphate + H2O <=> 2,5-Diamino-6-(5'-triphosphoryl-3',4'-trihydroxy-2'-oxopentyl)-amino-4-oxopyrimidine (R04639, EC 3.5.4.16). Catalysed by GTP cyclohydrolase IA: folE; GTP cyclohydrolase IB: EBN15_10095.
(5) 7,8-Dihydroneopterin 3'-triphosphate => Dihydroneopterin phosphate. Reaction R04638.
(6) Dihydroneopterin phosphate => 7,8-Dihydroneopterin. Reaction R04621.
  Alternative to steps 5-6: 7,8-Dihydroneopterin 3'-triphosphate => 7,8-Dihydroneopterin. 7,8-Dihydroneopterin 3'-triphosphate + 3 H2O <=> 7,8-Dihydroneopterin + 3 Orthophosphate (R04620, EC 3.1.3.1). Catalysed by alkaline phosphatase: EBN15_11840; alkaline phosphatase D: EBN15_00745.
(7) 7,8-Dihydroneopterin => 6-(Hydroxymethyl)-7,8-dihydropterin. 7,8-Dihydroneopterin <=> Glycolaldehyde + 6-(Hydroxymethyl)-7,8-dihydropterin (R03504, EC 4.1.2.25). Catalysed by 7,8-dihydroneopterin aldolase/epimerase/oxygenase: folB (EBN15_18140).
(8) 6-(Hydroxymethyl)-7,8-dihydropterin => 6-Hydroxymethyl-7,8-dihydropterin diphosphate. ATP + 6-(Hydroxymethyl)-7,8-dihydropterin <=> AMP + 6-Hydroxymethyl-7,8-dihydropterin diphosphate (R03503, EC 2.7.6.3). Catalysed by 2-amino-4-hydroxy-6-hydroxymethyldihydropteridine diphosphokinase: folK (EBN15_15965).
(9) From the product of step 7: 6-(Hydroxymethyl)-7,8-dihydropterin => Dihydropteroate. 6-(Hydroxymethyl)-7,8-dihydropterin + 4-Aminobenzoate <=> Dihydropteroate + H2O (R03066, EC 2.5.1.15). Catalysed by dihydropteroate synthase: folP (EBN15_07445).
(10) From the product of step 8: 6-Hydroxymethyl-7,8-dihydropterin diphosphate => Dihydropteroate. 6-Hydroxymethyl-7,8-dihydropterin diphosphate + 4-Aminobenzoate <=> Diphosphate + Dihydropteroate (R03067, EC 2.5.1.15). Catalysed by dihydropteroate synthase: folP.
(11) Dihydropteroate => Dihydrofolate. ATP + Dihydropteroate + L-Glutamate <=> ADP + Orthophosphate + Dihydrofolate (R02237, EC 6.3.2.12, 6.3.2.17). Catalysed by dihydrofolate synthase / folylpolyglutamate synthase: EBN15_04050.
(12) Dihydrofolate <=> Tetrahydrofolate. Tetrahydrofolate + NAD+ <=> Dihydrofolate + NADH + H+ (R00936, EC 1.5.1.3). Catalysed by dihydrofolate reductase: EBN15_03265. Alternatively: Tetrahydrofolate + NADP+ <=> Dihydrofolate + NADPH + H+ (R00939, EC 1.5.1.3). Catalysed by dihydrofolate reductase: EBN15_03265.

Reaction sequence 5:
(1) UMP <=> UDP. ATP + UMP <=> ADP + UDP (R00158, EC 2.7.4.22). Catalysed by uridylate kinase: EBN15_05955.
(2) UDP <=> UTP. ATP + UDP <=> ADP + UTP (R00156, EC 2.7.4.6). Catalysed by nucleoside-diphosphate kinase: EBN15_11450.
(3) UTP => CTP. ATP + UTP + Ammonia <=> ADP + Orthophosphate + CTP (R00571, EC 6.3.4.2). Catalysed by CTP synthase: EBN15_07355. Alternatively: ATP + UTP + L-Glutamine + H2O <=> ADP + Orthophosphate + CTP + L-Glutamate (R00573, EC 6.3.4.2). Catalysed by CTP synthase: EBN15_07355.
(4) CTP <=> CDP. ATP + CDP <=> ADP + CTP (R00570, EC 2.7.4.6). Catalysed by nucleoside-diphosphate kinase: EBN15_11450.

Reaction sequence 6:
(1) Pantothenate => D-4'-Phosphopantothenate. ATP + Pantothenate <=> ADP + D-4'-Phosphopantothenate (R03018, EC 2.7.1.33). Catalysed by type III pantothenate kinase: EBN15_18705.
(2) D-4'-Phosphopantothenate => (R)-4'-Phosphopantothenoyl-L-cysteine. CTP + D-4'-Phosphopantothenate + L-Cysteine <=> CMP + Diphosphate + (R)-4'-Phosphopantothenoyl-L-cysteine (R04231, EC 6.3.2.5). Catalysed by phosphopantothenoylcysteine decarboxylase / phosphopantothenate---cysteine ligase: coaBC (EBN15_18380).
(3) (R)-4'-Phosphopantothenoyl-L-cysteine => Pantetheine 4'-phosphate. (R)-4'-Phosphopantothenoyl-L-cysteine <=> Pantetheine 4'-phosphate + CO2 (R03269, EC 4.1.1.36). Catalysed by phosphopantothenoylcysteine decarboxylase / phosphopantothenate---cysteine ligase: coaBC.
(4) Pantetheine 4'-phosphate => Dephospho-CoA. ATP + Pantetheine 4'-phosphate <=> Diphosphate + Dephospho-CoA (R03035, EC 2.7.7.3). Catalysed by pantetheine-phosphate adenylyltransferase: EBN15_09695.
(5) Dephospho-CoA => CoA. ATP + Dephospho-CoA <=> ADP + CoA (R00130, EC 2.7.1.24). Catalysed by dephospho-CoA kinase: EBN15_14215.

Reaction sequence 7:
(1) Pimeloyl-[acyl-carrier protein] => 8-Amino-7-oxononanoate. Pimeloyl-[acyl-carrier protein] + L-Alanine <=> 8-Amino-7-oxononanoate + Acyl-carrier protein + CO2 (R10124, EC 2.3.1.47). Catalysed by 8-amino-7-oxononanoate synthase: bioF (EBN15_01920).
(2) New starting compound: Pimeloyl-CoA => 8-Amino-7-oxononanoate. Pimeloyl-CoA + L-Alanine <=> 8-Amino-7-oxononanoate + CoA + CO2 (R03210, EC 2.3.1.47). Catalysed by 8-amino-7-oxononanoate synthase: bioF.
(3) 8-Amino-7-oxononanoate => 7,8-Diaminononanoate. S-Adenosyl-L-methionine + 8-Amino-7-oxononanoate <=> S-Adenosyl-4-methylthio-2-oxobutanoate + 7,8-Diaminononanoate (R03231, EC 2.6.1.62). Catalysed by adenosylmethionine---8-amino-7-oxononanoate aminotransferase: EBN15_13390.
(4) 7,8-Diaminononanoate => Dethiobiotin. ATP + 7,8-Diaminononanoate + CO2 <=> ADP + Orthophosphate + Dethiobiotin (R03182, EC 6.3.3.3). Catalysed by dethiobiotin synthetase: bioD (EBN15_02310).
(5) Dethiobiotin => Biotin. Dethiobiotin + Sulfur donor + 2 S-Adenosyl-L-methionine + 2 e- + 2 H+ <=> Biotin + 2 L-Methionine + 2 5'-Deoxyadenosine (R01078, EC 2.8.1.6). Catalysed by biotin synthase: bioB (EBN15_01925).

Reaction sequence 8:
(1) GTP => (8S)-3',8-Cyclo-7,8-dihydroguanosine 5'-triphosphate. GTP + S-Adenosyl-L-methionine + Reduced acceptor <=> (8S)-3',8-Cyclo-7,8-dihydroguanosine 5'-triphosphate + 5'-Deoxyadenosine + L-Methionine + Acceptor (R09394, EC 4.1.99.22). Catalysed by GTP 3',8-cyclase: moaA (EBN15_04320).
(2) (8S)-3',8-Cyclo-7,8-dihydroguanosine 5'-triphosphate => Precursor Z. (8S)-3',8-Cyclo-7,8-dihydroguanosine 5'-triphosphate + H2O <=> Precursor Z + Diphosphate (R11372, EC 4.6.1.17). Catalysed by cyclic pyranopterin monophosphate synthase: moaC (EBN15_04325).
(3) Precursor Z => Molybdopterin. Precursor Z + 2 Thiocarboxy-[sulfur-carrier protein] <=> Molybdopterin + 2 Sulfur-carrier protein (R09395, EC 2.8.1.12). Catalysed by molybdopterin synthase catalytic subunit: EBN15_04335.
(4) Molybdopterin => Adenylated molybdopterin. ATP + Molybdopterin <=> Diphosphate + Adenylated molybdopterin (R09726, EC 2.7.7.75). Catalysed by molybdopterin adenylyltransferase: moaB (EBN15_03630).
(5) Adenylated molybdopterin => Molybdoenzyme molybdenum cofactor. Adenylated molybdopterin + Molybdate <=> Molybdoenzyme molybdenum cofactor + AMP + H2O (R09735, EC 2.10.1.1). Catalysed by molybdopterin molybdotransferase: EBN15_11405, EBN15_11415.

Reaction sequence 9:
(1) IMP => N6-(1,2-Dicarboxyethyl)-AMP. GTP + IMP + L-Aspartate <=> GDP + Orthophosphate + N6-(1,2-Dicarboxyethyl)-AMP (R01135, EC 6.3.4.4). Catalysed by adenylosuccinate synthase: EBN15_04640.
(2) N6-(1,2-Dicarboxyethyl)-AMP => AMP. N6-(1,2-Dicarboxyethyl)-AMP <=> Fumarate + AMP (R01083, EC 4.3.2.2). Catalysed by adenylosuccinate lyase: EBN15_06490.
(3) AMP => ADP. ATP + AMP <=> 2 ADP (R00127, EC 2.7.4.3). Catalysed by adenylate kinase: EBN15_15350.
(4) ADP => ATP. ATP + NDP <=> ADP + Nucleoside triphosphate (R00331, EC 2.7.4.6). Catalysed by nucleoside-diphosphate kinase: EBN15_11450.

Reaction sequence 10:
(1) Octanoyl-[acp] => [Lipoyl-carrier protein E2]-N6-octanoyl-L-lysine. Octanoyl-[acp] + Lipoyl-carrier protein E2 <=> [Lipoyl-carrier protein E2]-N6-octanoyl-L-lysine + Acyl-carrier protein (R12427, EC 2.3.1.181). Catalysed by lipoyl(octanoyl) transferase: lipB (EBN15_16110).
(2) [Lipoyl-carrier protein E2]-N6-octanoyl-L-lysine => Enzyme N6-(dihydrolipoyl)lysine. [Lipoyl-carrier protein E2]-N6-octanoyl-L-lysine + [Fe-S] cluster scaffold protein carrying a [4Fe-4S]2+ cluster + 2 S-Adenosyl-L-methionine + 2 Reduced [2Fe-2S] ferredoxin + 8 H+ <=> Enzyme N6-(dihydrolipoyl)lysine + [Fe-S] cluster scaffold protein + 2 Hydrogen sulfide + 4 Fe2+ + 2 L-Methionine + 2 5'-Deoxyadenosine + 2 Oxidized [2Fe-2S] ferredoxin (R12423, EC 2.8.1.8). Catalysed by lipoyl synthase: lipA (EBN15_16105).
(3) From the substrate of step 1: Octanoyl-[acp] => [Glycine cleavage system H]-N6-octanoyl-L-lysine. Octanoyl-[acp] + Glycine cleavage system H <=> [Glycine cleavage system H]-N6-octanoyl-L-lysine + Acyl-carrier protein (R12428, EC 2.3.1.181). Catalysed by lipoyl(octanoyl) transferase: lipB.
(4) [Glycine cleavage system H]-N6-octanoyl-L-lysine => Dihydrolipoylprotein. [Glycine cleavage system H]-N6-octanoyl-L-lysine + [Fe-S] cluster scaffold protein carrying a [4Fe-4S]2+ cluster + 2 S-Adenosyl-L-methionine + 2 Reduced [2Fe-2S] ferredoxin + 8 H+ <=> Dihydrolipoylprotein + [Fe-S] cluster scaffold protein + 2 Hydrogen sulfide + 4 Fe2+ + 2 L-Methionine + 2 5'-Deoxyadenosine + 2 Oxidized [2Fe-2S] ferredoxin (R12424, EC 2.8.1.8). Catalysed by lipoyl synthase: lipA.

Reaction sequence 11:
(1) L-Glutamate => gamma-L-Glutamyl-L-cysteine. ATP + L-Glutamate + L-Cysteine <=> ADP + Orthophosphate + gamma-L-Glutamyl-L-cysteine (R00894, EC 6.3.2.2). Catalysed by glutamate---cysteine ligase: EBN15_15765.
(2) gamma-L-Glutamyl-L-cysteine => Glutathione. ATP + gamma-L-Glutamyl-L-cysteine + Glycine <=> ADP + Orthophosphate + Glutathione (R00497, EC 6.3.2.3). Catalysed by glutathione synthase: gshB (EBN15_13605).

Reaction sequence 12 (genes listed for only part of it):
(1) Malonyl-[acyl-carrier protein] => Malonyl-[acp] methyl ester. S-Adenosyl-L-methionine + Malonyl-[acyl-carrier protein] <=> S-Adenosyl-L-homocysteine + Malonyl-[acp] methyl ester (R09543, EC 2.1.1.197). Catalysed by malonyl-CoA O-methyltransferase: bioC (EBN15_01905), EBN15_07260.
(2) Malonyl-[acp] methyl ester => 3-Ketoglutaryl-[acp] methyl ester. Malonyl-[acp] methyl ester + Malonyl-[acyl-carrier protein] <=> 3-Ketoglutaryl-[acp] methyl ester + CO2 + Acyl-carrier protein (R10115, EC 2.3.1.179, 2.3.1.41). Catalysed by 3-oxoacyl-[acyl-carrier-protein] synthase I: EBN15_01305, EBN15_02280; 3-oxoacyl-[acyl-carrier-protein] synthase II: fabF (EBN15_04430).
(3) 3-Ketoglutaryl-[acp] methyl ester => 3-Hydroxyglutaryl-[acp] methyl ester. 3-Ketoglutaryl-[acp] methyl ester + NADPH + H+ <=> 3-Hydroxyglutaryl-[acp] methyl ester + NADP+ (R10116, EC 1.1.1.100). Catalysed by 3-oxoacyl-[acyl-carrier protein] reductase: fabG (EBN15_01280), fabG (EBN15_04420).
(4) 3-Hydroxyglutaryl-[acp] methyl ester => Enoylglutaryl-[acp] methyl ester. 3-Hydroxyglutaryl-[acp] methyl ester <=> Enoylglutaryl-[acp] methyl ester + H2O (R10117, EC 4.2.1.59). Catalysed by 3-hydroxyacyl-[acyl-carrier-protein] dehydratase: fabZ (EBN15_05915).
(5) Enoylglutaryl-[acp] methyl ester => Glutaryl-[acp] methyl ester. Reaction R10118.
(6) Glutaryl-[acp] methyl ester => 3-Ketopimeloyl-[acp] methyl ester. Glutaryl-[acp] methyl ester + Malonyl-[acyl-carrier protein] <=> 3-Ketopimeloyl-[acp] methyl ester + CO2 + Acyl-carrier protein (R10119, EC 2.3.1.179, 2.3.1.41). Catalysed by 3-oxoacyl-[acyl-carrier-protein] synthase I: EBN15_01305, EBN15_02280; 3-oxoacyl-[acyl-carrier-protein] synthase II: fabF.
(7) 3-Ketopimeloyl-[acp] methyl ester => 3-Hydroxypimeloyl-[acp] methyl ester. 3-Ketopimeloyl-[acp] methyl ester + NADPH + H+ <=> 3-Hydroxypimeloyl-[acp] methyl ester + NADP+ (R10120, EC 1.1.1.100). Catalysed by 3-oxoacyl-[acyl-carrier protein] reductase: fabG.
(8) 3-Hydroxypimeloyl-[acp] methyl ester => Enoylpimeloyl-[acp] methyl ester. 3-Hydroxypimeloyl-[acp] methyl ester <=> Enoylpimeloyl-[acp] methyl ester + H2O (R10121, EC 4.2.1.59). Catalysed by 3-hydroxyacyl-[acyl-carrier-protein] dehydratase: fabZ.
(9) Enoylpimeloyl-[acp] methyl ester => Pimeloyl-[acyl-carrier protein] methyl ester. Reaction R10122.
(10) Pimeloyl-[acyl-carrier protein] methyl ester => Pimeloyl-[acyl-carrier protein]. Pimeloyl-[acyl-carrier protein] methyl ester + H2O <=> Pimeloyl-[acyl-carrier protein] + Methanol (R09725, EC 3.1.1.85). Catalysed by pimeloyl-[acyl-carrier protein] methyl ester esterase: bioH (EBN15_01910).

Reaction sequence 13:
(1) Chorismate <=> 4-Hydroxybenzoate. 4-Hydroxybenzoate + Pyruvate <=> Chorismate (R01302, EC 4.1.3.40). Catalysed by chorismate lyase / 3-hydroxybenzoate synthase: EBN15_01230.

This pathway is Biosynthesis of cofactors - Xanthomonas cucurbitae.
KEGG pathway xcz01240
Class: Pathway map
